Cell wall biosynthesis in Escherichia coli MS 69 1
Subsystem of AGORA2 Escherichia coli MS 69 1, a genome-scale metabolic model of Escherichia coli MS 69 1, version 2.01. It holds 39 reactions and 37 genes.

1. R07384
   CMP + 2 H+ + Plasmenylethanolamine <=> 1-Alkenyl-2-acylglycerol + CDP-ethanolamine(1-)  (cytosol)
   Genes: WP_000964122.1 or HMPREF9534_RS03350

2. Ethanolamine ammonia-lyase, EC 4.3.1.7
   Ethanolamine => Acetaldehyde + Ammonium  (cytosol)
   Genes: (HMPREF9534_RS11660 or WP_000769961.1) or (WP_000372321.1 or HMPREF9534_RS11665) or (HMPREF9534_RS06900 or WP_000423742.1)

3. Ethanolamine phosphorylase, EC 4.99.1.-
   Ethanolamine + phosphate => (2-Aminoethyl)phosphonate + Hydrogen peroxide  (cytosol)
   Genes: HMPREF9534_RS18595

4. glucosamine-1-phosphate N-acetyltransferase, EC 2.3.1.157
   Acetyl-CoA + D-Glucosamine 1-phosphate => N-Acetyl-D-glucosamine 1-phosphate + CoA + H+  (cytosol)
   Genes: 749531.3.1887_5_4.peg

5. glutamine synthetase (uaaAgld), EC 6.3.1.2
   ATP + Ammonium + Undecaprenyl-diphospho-N-acetylmuramoyl-(N-acetylglucosamine)-L-alanyl-D-glutamyl-L-lysyl-D-alanyl-D-alanine => ADP + H+ + phosphate + Undecaprenyl-diphospho-N-acetylmuramoyl-(N-acetylglucosamine)-L-alanyl-D-glutaminyl-L-lysyl-D-alanyl-D-alanine  (cytosol)
   Genes: HMPREF9534_RS08535

6. 3-hydroxybutyryl-CoA dehydrogenase, EC 1.1.1.157
   3-hydroxyadipyl-CoA + NAD+ => 2 H+ + NADH + 3-Oxoadipyl-CoA  (cytosol)

7. Hexadecanoyl(palmitoyl)-glycerol-3-phosphate O-acyltransferase
   Glycerol 3-phosphate + fa6coa,Iso-C16:0 CoA Isohexadecanoyl-CoA <=> 1-hexadecanoyl-sn-glycerol 3-phosphate + CoA  (cytosol)
   Genes: (HMPREF9534_RS13515 or WP_001272796.1) or (HMPREF9534_RS12895 and HMPREF9534_RS09485)

8. phosphoglucosamine mutase, EC 5.4.2.10
   D-Glucosamine 1-phosphate <=> D-Glucosamine 6-phosphate  (cytosol)
   Genes: 749531.3.2595_3.peg

9. Stearoyl-glycerol-3-phosphate O-acyltransferase
   Glycerol 3-phosphate + Stearoyl-CoA (n-C18:0CoA) => 1-octadecanoyl-sn-glycerol 3-phosphate + CoA  (cytosol)
   Genes: (WP_001272796.1 or HMPREF9534_RS13515) or (HMPREF9534_RS09485 and HMPREF9534_RS12895)

10. Tetradecanoyl-CoA(myristoyl)-glycerol-3-phosphate O-acyltransferase
   Glycerol 3-phosphate + Tetradecanoyl-CoA (n-C14:0CoA) <=> 1-tetradecanoyl-sn-glycerol 3-phosphate + CoA  (cytosol)
   Genes: (HMPREF9534_RS13515 or WP_001272796.1) or (HMPREF9534_RS12895 and HMPREF9534_RS09485)

11. dTDP-4-amino-4,6-dideoxy-D-glucose transaminase, EC 2.6.1.59
   dTDP-4-dehydro-6-deoxy-alpha-D-glucose(2-) + L-glutamate => 2-Oxoglutarate + dTDP-4-amino-4,6-dideoxy-D-galactose  (cytosol)
   Genes: HMPREF9534_RS13975

12. dTDP-4-amino-4,6-dideoxy-D-glucose acetyltransferase, EC 2.3.1.210
   Acetyl-CoA + dTDP-4-amino-4,6-dideoxy-D-galactose => CoA + dTDP-4-acetamido-4,6-dideoxy-D-galactose + H+  (cytosol)
   Genes: HMPREF9534_RS13970

13. DTDP-4-Dehydrorhamnose 3, 5-Epimerase, EC 5.1.3.13
   dTDP-4-dehydro-6-deoxy-alpha-D-glucose(2-) => dTDP-4-dehydro-6-deoxy-L-mannose(2-)  (cytosol)

14. myristoyl-lipoteichoic acid synthesis (n=24), linked, N-acetylglucosamine substituted, EC 2.7.8.-
   Myristoyllipoteichoic acid (n=24), linked, unsubstituted + 24 UDP-N-acetyl-alpha-D-glucosamine(2-) <=> 24 H+ + Myristoyllipoteichoic acid (n=24), linked, N-acetyl-D-glucosamine + 24 UDP  (cytosol)
   Genes: HMPREF9534_RS13940

15. palmitoyl-lipoteichoic acid synthesis (n=24), linked, N-acetylglucosamine substituted, EC 2.7.8.-
   Palmitoyllipoteichoic acid (n=24), linked, unsubstituted + 24 UDP-N-acetyl-alpha-D-glucosamine(2-) <=> 24 H+ + Palmitoyllipoteichoic acid (n=24), linked, N-acetyl-D-glucosamine + 24 UDP  (cytosol)
   Genes: HMPREF9534_RS13940

16. stearoyl-lipoteichoic acid synthesis (n=24), linked, N-acetylglucosamine substituted, EC 2.7.8.-
   Stearoyllipoteichoic acid (n=24), linked, unsubstituted + 24 UDP-N-acetyl-alpha-D-glucosamine(2-) <=> 24 H+ + Stearoyllipoteichoic acid (n=24), linked, N-acetyl-D-glucosamine + 24 UDP  (cytosol)
   Genes: HMPREF9534_RS13940

17. anteisopentadecanoyl-lipoteichoic acid synthesis (n=24), linked, N-acetylglucosamine substituted, EC 2.7.8.-
   Anteisopentadecanoyllipoteichoic acid (n=24), linked, unsubstituted + 24 UDP-N-acetyl-alpha-D-glucosamine(2-) <=> Anteisopentadecanoyllipoteichoic acid (n=24), linked, N-acetyl-D-glucosamine + 24 H+ + 24 UDP  (cytosol)
   Genes: HMPREF9534_RS13940

18. anteisoheptadecanoyl-lipoteichoic acid synthesis (n=24), linked, N-acetylglucosamine substituted, EC 2.7.8.-
   Anteisoheptadecanoyllipoteichoic acid (n=24), linked, unsubstituted + 24 UDP-N-acetyl-alpha-D-glucosamine(2-) <=> Anteisoheptadecanoyllipoteichoic acid (n=24), linked, N-acetyl-D-glucosamine + 24 H+ + 24 UDP  (cytosol)
   Genes: HMPREF9534_RS13940

19. isotetradecanoyl-lipoteichoic acid synthesis (n=24), linked, N-acetylglucosamine substituted, EC 2.7.8.-
   Isotetradecanoyllipoteichoic acid (n=24), linked, unsubstituted + 24 UDP-N-acetyl-alpha-D-glucosamine(2-) <=> 24 H+ + Isotetradecanoyllipoteichoic acid (n=24), linked, N-acetyl-D-glucosamine + 24 UDP  (cytosol)
   Genes: HMPREF9534_RS13940

20. isopentadecanoyl-lipoteichoic acid synthesis (n=24), linked, N-acetylglucosamine substituted, EC 2.7.8.-
   Isopentadecanoyllipoteichoic acid (n=24), linked, unsubstituted + 24 UDP-N-acetyl-alpha-D-glucosamine(2-) <=> 24 H+ + Isopentadecanoyllipoteichoic acid (n=24), linked, N-acetyl-D-glucosamine + 24 UDP  (cytosol)
   Genes: HMPREF9534_RS13940

21. isohexadecanoyl-lipoteichoic acid synthesis (n=24), linked, N-acetylglucosamine substituted, EC 2.7.8.-
   Isohexadecanoyllipoteichoic acid (n=24), linked, unsubstituted + 24 UDP-N-acetyl-alpha-D-glucosamine(2-) <=> 24 H+ + Isohexadecanoyllipoteichoic acid (n=24), linked, N-acetyl-D-glucosamine + 24 UDP  (cytosol)
   Genes: HMPREF9534_RS13940

22. isoheptadecanoyl-lipoteichoic acid synthesis (n=24), linked, N-acetylglucosamine substituted, EC 2.7.8.-
   Isoheptadecanoyllipoteichoic acid (n=24), linked, unsubstituted + 24 UDP-N-acetyl-alpha-D-glucosamine(2-) <=> 24 H+ + Isoheptadecanoyllipoteichoic acid (n=24), linked, N-acetyl-D-glucosamine + 24 UDP  (cytosol)
   Genes: HMPREF9534_RS13940

23. UDP-N-acetylenolpyruvoylglucosamine reductase, EC 1.1.1.158
   H+ + NADPH + UDP-N-acetyl-3-O-(1-carboxyvinyl)-D-glucosamine => NADP+ + UDP-N-acetylmuramate  (cytosol)
   Genes: WP_001016683.1 or HMPREF9534_RS13075

24. UDP-N-acetylmuramoyl-L-alanine synthetase, EC 6.3.2.8
   L-alanine + ATP + UDP-N-acetylmuramate => ADP + H+ + phosphate + UDP-N-acetylmuramoyl-L-alanine  (cytosol)
   Genes: HMPREF9534_RS03370 or (WP_000919226.1 or WP_000044837.1)

25. UDP-N-acetylmuramoyl-L-alanyl-D-glutamate synthetase, EC 6.3.2.9
   ATP + D-Glutamate + UDP-N-acetylmuramoyl-L-alanine => ADP + H+ + phosphate + UDP-N-acetylmuramoyl-L-alanyl-D-glutamate  (cytosol)
   Genes: HMPREF9534_RS03355

26. UDP-N-acetylmuramoyl-L-alanyl-D-glutamate:L-lysine ligase
   ATP + L-lysine + UDP-N-acetylmuramoyl-L-alanyl-D-glutamate <=> ADP + H+ + phosphate + UDP-N-acetylmuramoyl-L-alanyl-alpha-D-glutamyl-L-lysine  (cytosol)
   Genes: WP_001328910.1 or HMPREF9534_RS00730

27. UDP-N-acetylmuramoyl-L-alanyl-D-glutamyl-meso-2,6-diaminopimelate synthetase, EC 6.3.2.13
   meso-2,6-Diaminoheptanedioate + ATP + UDP-N-acetylmuramoyl-L-alanyl-D-glutamate => ADP + H+ + phosphate + UDP-N-acetylmuramoyl-L-alanyl-D-gamma-glutamyl-meso-2,6-diaminopimelate  (cytosol)
   Genes: HMPREF9534_RS03340

28. UDP-N-acetylmuramoyl-L-alanyl-D-glutamyl-meso-2,6-diaminopimeloyl-D-alanyl-D-alanine synthetase, EC 6.3.2.15
   D-Alanyl-D-alanine + ATP + UDP-N-acetylmuramoyl-L-alanyl-D-gamma-glutamyl-meso-2,6-diaminopimelate => ADP + H+ + phosphate + UDP-N-acetylmuramoyl-L-alanyl-D-glutamyl-meso-2,6-diaminopimeloyl-D-alanyl-D-alanine  (cytosol)

29. phospho-N-acetylmuramoyl-pentapeptide-transferase (meso-2,6-diaminopimelate), EC 2.7.8.13
   Undecaprenyl phosphate + UDP-N-acetylmuramoyl-L-alanyl-D-glutamyl-meso-2,6-diaminopimeloyl-D-alanyl-D-alanine => Undecaprenyl-diphospho-N-acetylmuramoyl-L-alanyl-D-glutamyl-meso-2,6-diaminopimeloyl-D-alanyl-D-alanine + UMP  (cytosol)
   Genes: HMPREF9534_RS03350 or WP_000964122.1

30. UDP-N-acetylglucosamine-N-acetylmuramyl-(pentapeptide)pyrophosphoryl-undecaprenol N-acetylglucosamine transferase, EC 2.4.1.227
   UDP-N-acetyl-alpha-D-glucosamine(2-) + Undecaprenyl-diphospho-N-acetylmuramoyl-L-alanyl-D-glutamyl-meso-2,6-diaminopimeloyl-D-alanyl-D-alanine => H+ + Undecaprenyl-diphospho-N-acetylmuramoyl-(N-acetylglucosamine)-L-ala-D-glu-meso-2,6-diaminopimeloyl-D-ala-D-ala + UDP  (cytosol)
   Genes: HMPREF9534_RS03365 or WP_000016559.1

31. glutamine synthetase (uaagmda), EC 6.3.1.2
   ATP + Ammonium + Undecaprenyl-diphospho-N-acetylmuramoyl-(N-acetylglucosamine)-L-ala-D-glu-meso-2,6-diaminopimeloyl-D-ala-D-ala => ADP + H+ + phosphate + Undecaprenyl-diphospho-N-acetylmuramoyl-(N-acetylglucosamine)-L-alanyl-D-glutaminyl-meso-2,6-diaminopimeloyl-D-alanyl-D-alanine  (cytosol)
   Genes: HMPREF9534_RS08535

32. Peptidoglycan subunit synthesis
   Peptidoglycan polymer (n-1 subunits) + H+ + Undecaprenyl-diphospho-N-acetylmuramoyl-(N-acetylglucosamine)-L-ala-D-glu-meso-2,6-diaminopimeloyl-D-ala-D-ala => Peptidoglycan polymer (n subunits) + CO2 + Undecaprenyl diphosphate  (cytosol)
   Genes: HMPREF9534_RS03640 or HMPREF9534_RS18700

33. undecaprenyl-diphosphatase, EC 3.6.1.27
   H2O + Undecaprenyl diphosphate => H+ + phosphate + Undecaprenyl phosphate  (cytosol)
   Genes: WP_000892317.1 or HMPREF9534_RS12905 or WP_001305111.1

34. UDP-N-acetylglucosamine:undecaprenylphosphate N-acetylglucosamine -1-phosphate transferase, EC 2.7.8.33
   UDP-N-acetyl-alpha-D-glucosamine(2-) + Undecaprenyl phosphate => UMP + Undecaprenyl diphospho N-acetyl-glucosamine  (cytosol)
   Genes: HMPREF9534_RS13940

35. phospho-N-acetylmuramoyl-pentapeptide-transferase (gamma-glutamate), EC 2.7.8.13
   UDP-N-acetylmuramoyl-L-alanyl-gamma-D-glutamyl-L-lysyl-D-alanyl-D-alanine + Undecaprenyl phosphate => Undecaprenyl-diphospho-N-acetylmuramoyl-L-alanyl-gamma-D-glutamyl-L-lysyl-D-alanyl-D-alanine + UMP  (cytosol)
   Genes: WP_000964122.1 or HMPREF9534_RS03350

36. UDP-N-acetylglucosamine-N-acetylmuramyl-(pentapeptide)pyrophosphoryl-undecaprenol N-acetylglucosamine transferase, EC 2.4.1.227
   Undecaprenyl-diphospho-N-acetylmuramoyl-L-alanyl-gamma-D-glutamyl-L-lysyl-D-alanyl-D-alanine + UDP-N-acetyl-alpha-D-glucosamine(2-) => H+ + Undecaprenyl-diphospho-N-acetylmuramoyl-(N-acetylglucosamine)-L-alanyl-gamma-D-glutamyl-L-lysyl-D-alanyl-D-alanine + UDP  (cytosol)
   Genes: WP_000016559.1 or HMPREF9534_RS03365

37. glutamine synthetase (uaaGgla), EC 6.3.1.2
   ATP + Ammonium + Undecaprenyl-diphospho-N-acetylmuramoyl-(N-acetylglucosamine)-L-alanyl-gamma-D-glutamyl-L-lysyl-D-alanyl-D-alanine => ADP + H+ + phosphate + Undecaprenyl-diphospho-N-acetylmuramoyl-(N-acetylglucosamine)-L-alanyl-D-isoglutaminyl-L-lysyl-D-alanyl-D-alanine  (cytosol)
   Genes: HMPREF9534_RS08535

38. Undecaprenyl diphosphate synthase, EC 2.5.1.31
   Farnesyl diphosphate + 8 Isopentenyl diphosphate => 8 Diphosphate + Undecaprenyl diphosphate  (cytosol)
   Genes: HMPREF9534_RS03755

39. URFGTT, EC 2.1.1.-
   2-Octaprenyl-6-methoxy-1,4-benzoquinone + S-Adenosyl-L-methionine => 2-Octaprenyl-3-methyl-6-methoxy-1,4-benzoquinone + S-Adenosyl-L-homocysteine + H+  (cytosol)
   Genes: 749531.3.4321_13.peg

Genes: HMPREF9534_RS13940, WP_001328910.1, HMPREF9534_RS00730, WP_000964122.1, HMPREF9534_RS03350, HMPREF9534_RS11660, WP_000769961.1, WP_000372321.1, HMPREF9534_RS11665, HMPREF9534_RS06900, WP_000423742.1, HMPREF9534_RS18595, 749531.3.1887_5_4.peg, HMPREF9534_RS08535, HMPREF9534_RS13515, WP_001272796.1, HMPREF9534_RS12895, HMPREF9534_RS09485, HMPREF9534_RS03640, HMPREF9534_RS18700, 749531.3.2595_3.peg, HMPREF9534_RS13970, HMPREF9534_RS13975, HMPREF9534_RS03340, WP_000016559.1, HMPREF9534_RS03365, HMPREF9534_RS03355, HMPREF9534_RS03370, WP_000919226.1, WP_000044837.1, WP_001016683.1, HMPREF9534_RS13075, WP_000892317.1, HMPREF9534_RS12905, WP_001305111.1, HMPREF9534_RS03755, 749531.3.4321_13.peg